iCAC490 (Fxe/biomodels): H2 synthesis
Organism: Clostridium acetobutylicum ATCC 824
5 reactions and 1 gene.

1. Formate:NAD+ oxidoreductase (R00519), EC 1.2.1.2
   NAD+ + Formate → NADH + CO2  (cytoplasm)
   Genes: Unassigned

2. Ferredoxin:NADP+ oxidoreductase (R01195), EC 1.18.1.2
   NADP+ + H+ + Reduced ferredoxin → NADPH + Oxidized ferredoxin  (cytoplasm)
   Genes: Unassigned

3. pyruvate:ferredoxin 2-oxidoreductase (CoA-acetylating) (R01196), EC 1.2.7.1
   CoA + Pyruvate + Oxidized ferredoxin → CO2 + Acetyl-CoA + H+ + Reduced ferredoxin  (cytoplasm)
   Genes: Unassigned

4. Ferredoxin:NAD oxidoreductase (R05875), EC 1.18.1.3
   NAD+ + H+ + Reduced ferredoxin → NADH + Oxidized ferredoxin  (cytoplasm)
   Genes: Unassigned

5. (S)-N-acetylphenylethylamine:H2O hydrolase (R07301)
   2 H+ + Reduced ferredoxin ⇌ Oxidized ferredoxin + Hydrogen  (cytoplasm)
   Genes: Unassigned